One subsystem of Generated by homology with MetaCyc database (JunGeng/Microbiota-D3), a genome-scale metabolic model of an organism or community that the file does not name: 6 reactions and 9 genes.

reaction | equation | compartment | EC | gene rule | PMID
acetylornithine aminotransferase;acetylornithine transaminase;N-acetylornithine aminotransferase | 2-oxoglutarate + N-acetyl-L-ornithine ⇌ N-acetyl-L-glutamate 5-semialdehyde + L-glutamate | system | 2.6.1.11 | WP_008119747.1 or WP_022360909.1 | -
acetylglutamate kinase | N-acetyl-L-glutamate + ATP ⇌ ADP + N-acetylglutamyl-phosphate | system | 2.7.2.8 | WP_008119748.1 | -
carbamoyl phosphate synthase;carbamoyl-phosphate synthetase;carbamoyl phosphate synthetase;glutamine-dependent carbamoyl-phosphate synthase;carbamoyl-phosphate synthase (glutamine-hydrolysing) | 2 ATP + L-glutamine + hydrogencarbonate + H2O → 2 ADP + carbamoyl phosphate + L-glutamate + 2 H+ + phosphate | system | 6.3.5.5 | WP_008120246.1 or WP_008120248.1 or WP_022361862.1 | -
L-ornithine carbamoyltransferase;ornithine carbamoyltransferase, catabolic | carbamoyl phosphate + L-ornithine ⇌ L-citrulline + H+ + phosphate | system | 2.1.3.3 | WP_008117195.1 | -
arginosuccinate synthetase;argininosuccinate synthase | ATP + L-aspartate + L-citrulline → AMP + L-arginino-succinate + diphosphate + H+ | system | 6.3.4.5 | WP_022360976.1 | -
argininosuccinate lyase;argininosuccinase | L-arginino-succinate ⇌ L-arginine + fumarate | system | 4.3.2.1 | WP_022361852.1 | -

Genes: WP_022360976.1, WP_022361852.1, WP_008119747.1, WP_022360909.1, WP_008119748.1, WP_008120246.1, WP_008120248.1, WP_022361862.1, WP_008117195.1

Subsystem: L-arginine biosynthesis II (acetyl cycle)